One subsystem of AGORA2 Staphylococcus epidermidis NIHLM015, a genome-scale metabolic model of Staphylococcus epidermidis NIHLM015, version 2.01: 37 reactions and 33 genes.

- 2-methylbutanoyl-CoA(4-) + dihydrolipoamide <=> S-(2-Methylbutanoyl)-dihydrolipoamide + CoA in the cytosol. (S)-2-methylbutanoyl-CoA:enzyme N6-(dihydrolipoyl)lysine S-(2-methylbutanoyl)transferase (EC 2.3.1.168), encoded by HMPREF9978_RS07055.
- dihydrolipoamide + Isovaleryl-CoA <=> S-(2-Methylbutanoyl)-dihydrolipoamide + CoA in the cytosol. 3-methylbutanoyl-CoA:enzyme N6-(dihydrolipoyl)lysine (EC 2.3.1.168), encoded by HMPREF9978_RS07055.
- 2-Methyl-1-hydroxybutyl-TPP + lipoamide <=> S-(2-Methylbutanoyl)-dihydrolipoamide + Thiamine diphosphate in the cytosol. LPAMMBT2 (EC 1.2.4.4), encoded by HMPREF9978_RS07050 and HMPREF9978_RS07045.
- 3-methyl-2-oxobutanoate + H+ + Thiamine diphosphate => 2-Methyl-1-hydroxypropyl-TPP + CO2 in the cytosol. Branched-chain alpha-keto acid dehydrogenase, E1 component, beta subunit (EC 1.2.4.4), encoded by HMPREF9978_RS07050 and HMPREF9978_RS07045.
- 2-Methyl-1-hydroxypropyl-TPP + lipoamide <=> S-(2-Methylpropanoyl)-dihydrolipoamide + Thiamine diphosphate in the cytosol. LPAMMPT (EC 1.2.4.4), encoded by HMPREF9978_RS07045 and HMPREF9978_RS07050.
- dihydrolipoamide + isobutyryl-CoA(4-) <=> S-(2-Methylpropanoyl)-dihydrolipoamide + CoA in the cytosol. 2-methylpropanoyl-coa[c]:enzyme N6-(dihydrolipoyl)lysine (EC 2.3.1.168), encoded by HMPREF9978_RS07055.
- 3-methyl-2-oxopentanoate + H+ + Thiamine diphosphate => 2-Methyl-1-hydroxybutyl-TPP + CO2 in the cytosol. 3 methyl 2 oxopentanoate decarboxylase (EC 1.2.4.4), encoded by HMPREF9978_RS07050 and HMPREF9978_RS07045.
- 4-methyl-2-oxopentanoate + H+ + Thiamine diphosphate => 3-Methyl-1-hydroxybutyl-TPP + CO2 in the cytosol. 4-methyl-2-oxopentanoate decarboxylase (EC 1.2.4.4), encoded by HMPREF9978_RS07045 and HMPREF9978_RS07050.
- 3-Methyl-1-hydroxybutyl-TPP + lipoamide <=> S-(3-Methylbutanoyl)-dihydrolipoamide + Thiamine diphosphate in the cytosol. LPAMMBT (EC 1.2.4.4), encoded by HMPREF9978_RS07050 and HMPREF9978_RS07045.
- 2-Oxobutanoate + Hydroxy ethyl Thiamin diphosphate <=> (S)-2-Aceto-2-hydroxybutanoate + Thiamine diphosphate in the cytosol. (S)-2-Aceto-2-hydroxybutanoate pyruvate-lyase (carboxylating) (EC 2.2.1.6), encoded by 979216.3.1340_6.peg or 979216.3.1341_7.peg.
- (S)-2-Aceto-2-hydroxybutanoate <=> (R)-3-Hydroxy-3-methyl-2-oxopentanoate in the cytosol. (S)-2-Aceto-2-hydroxybutanoate isomerase (EC 1.1.1.86, 5.4.99.3), encoded by (WP_002487338.1 or HMPREF9978_RS04840) or (WP_002487338.1 or HMPREF9978_RS04840).
- (R)-2,3-Dihydroxy-3-methylpentanoate + NADP+ <=> (R)-3-Hydroxy-3-methyl-2-oxopentanoate + H+ + NADPH in the cytosol. (R)-2,3-Dihydroxy-3-methylpentanoate:NADP+ oxidoreductase (EC 1.1.1.86), encoded by (WP_002487338.1 or HMPREF9978_RS04840) or (HMPREF9978_RS04840 or WP_002487338.1).
- (S)-2-Aceto-2-hydroxybutanoate + H+ + NADPH <=> (R)-2,3-Dihydroxy-3-methylpentanoate + NADP+ in the cytosol. ketol-acid reductoisomerase (2-Acetolactate) (EC 1.1.1.86), encoded by 979216.3.1342.peg.
- (R)-2,3-Dihydroxy-3-methylpentanoate => 3-methyl-2-oxopentanoate + H2O in the cytosol. Dihydroxy-acid dehydratase (2,3-dihydroxy-3-methylpentanoate) (EC 4.2.1.9), encoded by 979216.3.1339.peg.
- 2-Oxoglutarate + L-isoleucine <=> 3-methyl-2-oxopentanoate + L-glutamate in the cytosol. Isoleucine Transaminase (EC 2.6.1.42), encoded by 979216.3.38_18.peg.
- 2-Oxoglutarate + L-leucine <=> 4-methyl-2-oxopentanoate + L-glutamate in the cytosol. Leucine Transaminase (EC 2.6.1.42, 2.6.1.6, 2.6.1.67), encoded by 979216.3.38_18.peg.
- 2-Oxoglutarate + L-valine <=> 3-methyl-2-oxobutanoate + L-glutamate in the cytosol. Valine Transaminase (EC 2.6.1.42, 2.6.1.6), encoded by 979216.3.38_18.peg.
- 3-Carboxy-3-hydroxy-4-methylpentanoate + CoA + H+ <=> 3-methyl-2-oxobutanoate + Acetyl-CoA + H2O in the cytosol. 3-methyl-2-oxobutanoate synthase (EC 2.3.3.13, 4.1.3.12), encoded by 979216.3.1343.peg.
- H+ + Pyruvate + Thiamine diphosphate => CO2 + Hydroxy ethyl Thiamin diphosphate in the cytosol. pyruvatethiamin diphosphate acetaldehydetransferase (EC 2.2.1.6), encoded by (HMPREF9978_RS02015 or WP_002490909.1) or (HMPREF9978_RS04845 and HMPREF9978_RS04850) or HMPREF9978_RS02275 or (HMPREF9978_RS08940 and HMPREF9978_RS08935) or (EQW00_RS04440 or WP_002486862.1) or (HMPREF9978_RS02015 or WP_002490909.1).
- (S)-2-Acetolactate + Thiamine diphosphate <=> Hydroxy ethyl Thiamin diphosphate + Pyruvate in the cytosol. 2-Acetolactate pyruvate-lyase (carboxylating) (EC 2.2.1.6), encoded by 979216.3.1340_6.peg or 979216.3.1341_7.peg.
- H+ + 2 Pyruvate => (S)-2-Acetolactate + CO2 in the cytosol. acetolactate synthase (EC 2.2.1.6), encoded by WP_002486862.1 or EQW00_RS04440.
- (S)-2-Acetolactate <=> 2-Oxo-3-hydroxyisovalerate in the cytosol. (S)-2-Acetolactate isomerase (EC 5.4.99.3, 1.1.1.86), encoded by 979216.3.1342.peg.
- (R)-2,3-Dihydroxy-3-methylbutanoate + NADP+ <=> 2-Oxo-3-hydroxyisovalerate + H+ + NADPH in the cytosol. ketol-acid reductoisomerase (2,3-dihydroxy-3-methylbutanoate) (EC 1.1.1.86), encoded by 979216.3.1342.peg.
- (R)-2,3-Dihydroxy-3-methylbutanoate + NADP+ <=> (S)-2-Acetolactate + H+ + NADPH in the cytosol. ketol-acid reductoisomerase (2,3-dihydroxy-3-methylbutanoate) (EC 1.1.1.86), encoded by 979216.3.1342.peg.
- S-Acetyldihydrolipoamide + Thiamine diphosphate => Hydroxy ethyl Thiamin diphosphate + lipoamide in the cytosol. Lipoamide synthase (EC 1.2.4.1), encoded by HMPREF9978_RS08940 and HMPREF9978_RS08935.
- 2 2-methylbutanoyl-CoA(4-) + O2 => 2 2-methylcrotonoyl-CoA(4-) + 2 H2O in the cytosol. (S)-2-methylbutanoyl-CoA:oxygen 2,3-oxidoreductase (EC 1.3.8.1), encoded by HMPREF9978_RS03575.
- 2 isobutyryl-CoA(4-) + O2 => 2 2-Methylprop-2-enoyl-CoA + 2 H2O in the cytosol. acyl-CoA dehydrogenase (Isobutiryl-CoA) (EC 1.3.8.1), encoded by HMPREF9978_RS03575.
- L-leucine <=> (3R)-beta-Leucine in the cytosol. (2S)-alpha-Leucine 2,3-aminomutase, encoded by WP_002502081.1 or HMPREF9978_RS09175.
- (R)-2,3-Dihydroxy-3-methylbutanoate => 3-methyl-2-oxobutanoate + H2O in the cytosol. dihydroxy-acid dehydratase (2,3-dihydroxy-3-methylbutanoate) (EC 4.2.1.9), encoded by 979216.3.1339.peg.
- 3-hydroxy-2-methylpropanoate + NAD+ => 2-methyl-3-oxopropanoate + H+ + NADH in the cytosol. 3 hydroxyisobutyrate dehydrogenase (EC 1.1.1.31), encoded by HMPREF9978_RS01535 or HMPREF9978_RS03255 or WP_002487582.1 or HMPREF9978_RS00925.
- D-erythro-3-Methylmalate + NAD+ => 2-Oxobutanoate + CO2 + NADH in the cytosol. (2R,3S)-3-methylmalate:NAD+ oxidoreductase, encoded by 979216.3.1344.peg.
- 3-Carboxy-2-hydroxy-4-methylpentanoate + NAD+ <=> 3-Carboxy-4-methyl-2-oxopentanoate + H+ + NADH in the cytosol. 3-isopropylmalate dehydrogenase (EC 1.1.1.85), encoded by 979216.3.1344.peg.
- 3-Carboxy-4-methyl-2-oxopentanoate + H+ => 4-methyl-2-oxopentanoate + CO2 in the cytosol. 2-Oxo-4-methyl-3-carboxypentanoate decarboxylation (EC 1.1.1.85), no gene assigned.
- 3-Carboxy-2-hydroxy-4-methylpentanoate <=> 2-Isopropylmaleate + H2O in the cytosol. 3-isopropylmalate dehydratase (EC 4.2.1.33), encoded by 979216.3.1345_15.peg or 979216.3.1346_16.peg.
- 2-Isopropylmaleate + H2O <=> 3-Carboxy-3-hydroxy-4-methylpentanoate in the cytosol. 2-isopropylmalate hydratase (EC 4.2.1.33), encoded by 979216.3.1345_15.peg or 979216.3.1346_16.peg.
- 2-methylacetoacetyl-CoA(4-) + CoA => Acetyl-CoA + Propanoyl-CoA in the cytosol. 2-Methylacetyl-CoA thiolase (EC 2.3.1.16), encoded by HMPREF9978_RS00625.
- H+ + L-valine <=> CO2 + Isobutylamine in the cytosol. L-Valine carboxy-lyase, encoded by WP_002490929.1 or HMPREF9978_RS04090.

Subsystem: Valine, leucine, and isoleucine metabolism